SRR9206319.asm1 (Gibbons-Lab/2021_microbiome_course_data): Pyrimidine metabolism
Organism: an organism or community that the file does not name
21 reactions and 8 genes.
The model file names no subsystems; reactions are grouped by the subsystem or pathway that their identifiers have in BiGG, VMH, KEGG or MetaCyc, so a group may be only a fragment of its pathway.

1. DATP:uridine 5'-phosphotransferase (DATUP), EC 2.7.1.48
   DATP + Uridine => DADP + H+ + UMP  (cytosol)
   Genes: k141_409_75

2. DCMP deaminase (DCMPDA), EC 3.5.4.12
   DCMP + H2O + H+ => DUMP + Ammonium  (cytosol)
   Genes: k141_227_4 or k141_370_31

3. DGTP:uridine 5'-phosphotransferase (DGTUP), EC 2.7.1.48
   DGTP + Uridine => DGDP + H+ + UMP  (cytosol)
   Genes: k141_409_75

4. Dihydropyrimidinase (DHPD), EC 3.5.2.2
   5,6-dihydrouracil + H2O => N-Carbamoyl-beta-alanine + H+  (cytosol)
   Genes: k141_370_45

5. Beta-ureidopropionase (BUPN), EC 3.5.1.6
   N-Carbamoyl-beta-alanine + H2O + 2 H+ => Beta-Alanine + CO2 + Ammonium  (cytosol)
   Genes: k141_51_22

6. DTTP:uridine 5'-phosphotransferase (DTTUP), EC 2.7.1.48
   DTTP + Uridine => DTDP + H+ + UMP  (cytosol)
   Genes: k141_409_75

7. Pyrimidine-nucleoside phosphorylase (cytosine) (PYNP1), EC 2.4.2.2
   Cytosine + Alpha-D-Ribose 1-phosphate <=> Cytidine + Phosphate  (cytosol)

8. DATP:cytidine 5'-phosphotransferase (DATCY), EC 2.7.1.48
   Cytidine + DATP => CMP + DADP + H+  (cytosol)
   Genes: k141_409_75

9. DCTP:cytidine 5'-phosphotransferase (DCTCP), EC 2.7.1.48
   Cytidine + DCTP => CMP + DCDP + H+  (cytosol)
   Genes: k141_409_75

10. DGTP:cytidine 5'-phosphotransferase (DGTCY), EC 2.7.1.48
   Cytidine + DGTP => CMP + DGDP + H+  (cytosol)
   Genes: k141_409_75

11. DTTP:cytidine 5'-phosphotransferase (DTTGY), EC 2.7.1.48
   Cytidine + DTTP => CMP + DTDP + H+  (cytosol)
   Genes: k141_409_75

12. DUTP:cytidine 5'-phosphotransferase (DUTCP), EC 2.7.1.48
   Cytidine + DUTP <=> CMP + DUDP + H+  (cytosol)
   Genes: k141_409_75

13. ITP:cytidine 5'-phosphotransferase (ITCY), EC 2.7.1.48
   Cytidine + ITP => CMP + H+ + IDP  (cytosol)
   Genes: k141_409_75 or k141_421_23

14. Pyruvate kinase(5) (PYK5), EC 2.7.1.40
   H+ + IDP + Phosphoenolpyruvate => ITP + Pyruvate  (cytosol)
   Genes: k141_229_25

15. Uridine kinase (ITP:Uridine) (URIK3), EC 2.7.1.48
   ITP + Uridine => H+ + IDP + UMP  (cytosol)
   Genes: k141_409_75 or k141_421_23

16. UTP:cytidine 5'-phosphotransferase (UTCY), EC 2.7.1.48
   Cytidine + UTP => CMP + H+ + UDP  (cytosol)
   Genes: k141_409_75

17. RNTR3_2
   CTP + Reduced FMN => DCTP + FMN C17H19N4O9P + H2O  (cytosol)
   Genes: k141_404_2

18. DCTP:uridine 5'-phosphotransferase (DCTUP), EC 2.7.1.48
   DCTP + Uridine => DCDP + H+ + UMP  (cytosol)
   Genes: k141_409_75

19. RNTR4_2
   Reduced FMN + UTP => DUTP + FMN C17H19N4O9P + H2O  (cytosol)
   Genes: k141_404_2

20. DUTP:uridine 5'-phosphotransferase (DUTUP), EC 2.7.1.48
   DUTP + Uridine => DUDP + H+ + UMP  (cytosol)
   Genes: k141_409_75

21. UTP:uridine 5'-phosphotransferase (UTUP), EC 2.7.1.48
   Uridine + UTP => H+ + UDP + UMP  (cytosol)
   Genes: k141_409_75

Genes: k141_51_22, k141_409_75, k141_227_4, k141_370_31, k141_370_45, k141_421_23, k141_229_25, k141_404_2